One subsystem of KBase model GCF_000815185.1, a genome-scale metabolic model of Xanthomonas sacchari: 3 reactions and 3 genes.
The model file names no subsystems; reactions are grouped by the subsystem or pathway that their identifiers have in BiGG, VMH, KEGG or MetaCyc, so a group may be only a fragment of its pathway.

reaction | equation | compartment | EC | gene rule | PMID
6-Amino-2-oxohexanoate cyclation | 2-Oxo-6-aminocaproate -> H2O + H+ + delta1-Piperideine-2-carboxylate | cytosol | - | - | -
L-Lysine 2,3-aminomutase | L-Lysine <-> L-beta-Lysine | cytosol | 5.4.3.2 | SB85_RS18625 | -
Butanoyl-CoA:(acceptor) 2,3-oxidoreductase | NADH + H+ + Crotonyl-CoA -> NAD + Butyryl-CoA | cytosol | 1.3.1.44, 1.3.8.1 | SB85_RS00815 and SB85_RS03380 | -

Genes: SB85_RS18625, SB85_RS00815, SB85_RS03380

Subsystem: Lysine degradation